De Novo Triacylglycerol Biosynthesis TG(15:0/20:0/22:2(13Z,16Z)) (SMP0088991, PW090010)

Organism: Rattus norvegicus
Category: Metabolic

Description
A triglyceride (TG, triacylglycerol, TAG, or triacylglyceride) is an ester derived from glycerol and three fatty acids. Triglycerides are the main constituents of body fat in humans and other animals, as well as vegetable fat. They are also present in the blood to enable the bidirectional transference of adipose fat and blood glucose from the liver, and are a major component of human skin oils (Wikipedia). De novo biosynthesis of triglycerides is also known as the phosphatidic acid pathway, and it is mainly associated with the liver and adipose tissue. All membrane-localized enzymes are coloured dark green in the image. First, dihydroxyacetone phosphate (or glycerone phosphate) from glycolysis is used by the cytosolic enzyme glycerol-3-phosphate dehydrogenase [NAD(+)] to synthesize sn-glycerol 3-phosphate. Second, the mitochondrial outer membrane enzyme glycerol-3-phosphate acyltransferase esterifies an acyl-group to the sn-1 position of sn-glycerol 3-phosphate to form 1-acyl-sn-glycerol 3-phosphate (lysophosphatidic acid or LPA). The next three steps are localized to the endoplasmic reticulum membrane. The enzyme 1-acyl-sn-glycerol-3-phosphate acyltransferase converts LPA into phosphatidic acid (1,2-diacyl-sn-glycerol 3-phosphate) by esterifying an acyl-group to the sn-2 position of the glycerol backbone. Next, magnesium-dependent phosphatidate phosphatase catalyzes the conversion of phosphatidic acid into diacylglycerol. Last, the enzyme diacylglycerol O-acyltransferase synthesizes triacylglycerol from diacylglycerol and a fatty acyl-CoA.

Proteins
Glycerol-3-phosphate dehydrogenase [NAD(+)] (Gpd1l, D3ZAP9); Glycerol-3-phosphate acyltransferase 2, mitochondrial (Gpat2, D3ZI76); 1-acylglycerol-3-phosphate O-acyltransferase 1; Lipin 2; Diacylglycerol O-acyltransferase 1 (Dgat1, Q9ERM3)

Metabolites
Coenzyme A; DG(15:0/20:0/0:0); Dihydroxyacetone phosphate; Docosadienoyl-CoA; Eicosanoyl-CoA; Glycerol 3-phosphate; Hydrogen Ion; LPA(15:0/0:0); NAD; NADH; PA(15:0/20:0); Pentadecanoyl-CoA; Phosphate; TG(15:0/20:0/22:2(13Z,16Z)); Water

Reactions and transport
1. NADH + Dihydroxyacetone phosphate + Hydrogen Ion => NAD + Glycerol 3-phosphate; catalyst: Glycerol-3-phosphate dehydrogenase [NAD(+)], cytoplasmic (Gpd1l)
2. Pentadecanoyl-CoA + Glycerol 3-phosphate => Coenzyme A + LPA(15:0/0:0); catalyst: Glycerol-3-phosphate acyltransferase 2, mitochondrial (Gpat2)
3. Transport: LPA(15:0/0:0) [Mitochondrial Outer Membrane] => LPA(15:0/0:0) [Endoplasmic Reticulum Membrane]
4. Eicosanoyl-CoA + LPA(15:0/0:0) => Coenzyme A + PA(15:0/20:0); catalyst: 1-acylglycerol-3-phosphate O-acyltransferase 1
5. Water + PA(15:0/20:0) => Phosphate + DG(15:0/20:0/0:0); catalyst: Lipin 2
6. Docosadienoyl-CoA + DG(15:0/20:0/0:0) => TG(15:0/20:0/22:2(13Z,16Z)) + Coenzyme A; catalyst: Diacylglycerol O-acyltransferase (Dgat1)

Linked pathways
Glycolysis via Dihydroxyacetone phosphate